One subsystem of Lactobacillus vaccinostercus DSM 20634 (Tjmoutinho/Lactobacillus), a genome-scale metabolic model of Paucilactobacillus vaccinostercus DSM 20634: 7 reactions and 5 genes.
The model file names no subsystems; reactions are grouped by the subsystem or pathway that their identifiers have in BiGG, VMH, KEGG or MetaCyc, so a group may be only a fragment of its pathway.

1. UDP-N-acetylmuramoyl-L-alanyl-D-glutamate:L-lysine gamma-ligase (ADP-forming), EC 6.3.2.7
   ATP + L-Lysine + UDP-N-acetylmuramoyl-L-alanyl-D-glutamate ⇌ ADP + Phosphate + H+ + UDP-N-acetylmuramoyl-L-alanyl-D-glutamyl-L-lysine  (cytosol)
   Genes: 1423813_._3_._peg_._2361

2. Undecaprenyl-diphosphate phosphohydrolase, EC 3.6.1.27
   H2O + Bactoprenyl diphosphate → Phosphate + 2 H+ + Undecaprenylphosphate  (cytosol)
   Genes: 1423813_._3_._peg_._1962

3. UDPMurAc(oyl-L-Ala-D-gamma-Glu-L-Lys-D-Ala-D-Ala):undecaprenyl-phosphate phospho-N-acetylmuramoyl-pentapeptide-transferase, EC 2.7.8.13
   Undecaprenylphosphate + UDPMurAc(oyl-L-Ala-D-gamma-Glu-L-Lys-D-Ala-D-Ala) ⇌ UMP + MurAc(oyl-L-Ala-D-gamma-Glu-L-Lys-D-Ala-D-Ala)-diphospho- undecaprenol  (cytosol)
   Genes: 1423813_._3_._peg_._2441

4. UDP-N-acetylmuramoyl-L-alanyl-gamma-D-glutamyl-meso-2,6-diaminopimeloyl-D-alanyl-D-alanine:undecaprenyl-phosphate phospho-N-acetylmuramoyl-pentapeptide-transferase, EC 2.7.8.13
   Undecaprenylphosphate + UDP-N-acetylmuramoyl-L-alanyl-D-glutamyl-6-carboxy-L-lysyl-D-alanyl- D-alanine ⇌ UMP + Undecaprenyl-diphospho-N-acetylmuramoyl-L-alanyl-D-glutamyl-meso-2-6-diaminopimeloyl-D-alanyl-D-alanine  (cytosol)
   Genes: 1423813_._3_._peg_._2441

5. UDP-N-acetyl-D-glucosamine:undecaprenyl-diphospho-N-acetylmuramoyl-L-alanyl-gamma-D-glutamyl-meso-2,6-diaminopimeloyl-D-alanyl-D-alanine 4-beta-N-acetylglucosaminlytransferase, EC 2.4.1.227
   UDP-N-acetylglucosamine + Undecaprenyl-diphospho-N-acetylmuramoyl-L-alanyl-D-glutamyl-meso-2-6-diaminopimeloyl-D-alanyl-D-alanine ⇌ UDP + Undecaprenyl-diphospho-N-acetylmuramoyl--N-acetylglucosamine-L-ala-D-glu-meso-2-6-diaminopimeloyl-D-ala-D-ala  (cytosol)
   Genes: 1423813_._3_._peg_._2443

6. UDP-N-acetyl-D-glucosamine:N-acetyl-alpha-D-muramyl(oyl-L-Ala-gamma-D-Glu-L-Lys-D-Ala-D-Ala)-diphosphoundecaprenol 4-beta-N-acetylglucosaminlytransferase, EC 2.4.1.227
   UDP-N-acetylglucosamine + MurAc(oyl-L-Ala-D-gamma-Glu-L-Lys-D-Ala-D-Ala)-diphospho- undecaprenol ⇌ UDP + Undecaprenyl-diphospho-N-acetylmuramoyl-(N-acetylglucosamine)-L-alanyl-gamma-D-glutamyl-L-lysyl-D-alanyl-D-alanine  (cytosol)
   Genes: 1423813_._3_._peg_._2443

7. Undecaprenyl-diphospho-N-acetylmuramoyl-(N-acetylglucosamine)-L-alanyl-gamma-D-glutamyl-L-lysyl-D-alanyl-D-alanine:ammonia ligase (ADP-forming), EC 6.3.5.-
   ATP + NH3 + Undecaprenyl-diphospho-N-acetylmuramoyl-(N-acetylglucosamine)-L-alanyl-gamma-D-glutamyl-L-lysyl-D-alanyl-D-alanine → ADP + Phosphate + H+ + Undecaprenyl-diphospho-N-acetylmuramoyl-(N-acetylglucosamine)-L-alanyl-D-isoglutaminyl-L-lysyl-D-alanyl-D-alanine  (cytosol)
   Genes: 1423813_._3_._peg_._924

Subsystem: Peptidoglycan biosynthesis